One subsystem of AGORA2 Escherichia coli PA19, a genome-scale metabolic model of Escherichia coli PA19, version 2.01: 19 reactions and 23 genes.

- D-Fructose 1-phosphate <=> Dihydroxyacetone phosphate + D-Glyceraldehyde in the cytosol. D-Fructose 1-Phosphate D-Glyceraldehyde-3-Phosphate-Lyase (EC 4.1.2.13), encoded by BB98_RS07565. Rhea 30854; KEGG R02568; MetaNetX MNXR99460.
- L-Fuculose 1-phosphate <=> Dihydroxyacetone phosphate + (S)-lactaldehyde in the cytosol. L-fuculose 1-phosphate aldolase (EC 4.1.2.17), encoded by BB98_RS08215. MetaNetX MNXR82812.
- L-Rhamnulose 1-phosphate <=> Dihydroxyacetone phosphate + (S)-lactaldehyde in the cytosol. Rhamnulose-1-phosphate aldolase (EC 4.1.2.19), encoded by BB98_RS02340. MetaNetX MNXR84117.
- L-fucose <=> L-fuculose in the cytosol. L-fucose isomerase (EC 5.3.1.25), encoded by BB98_RS08205. MetaNetX MNXR2192.
- ATP + L-fuculose => ADP + L-Fuculose 1-phosphate + proton in the cytosol. L-fuculokinase (EC 2.7.1.51), encoded by BB98_RS08200. MetaNetX MNXR2193.
- ATP + D-Mannose => ADP + proton + D-Mannose 6-phosphate in the cytosol. Hexokinase (D-Mannose:ATP) (EC 2.7.1.1, 2.7.1.7), no gene assigned. Rhea 11031; KEGG R01326; MetaNetX MNXR95795.
- D-Mannose 6-phosphate <=> D-Fructose 6-phosphate in the cytosol. Mannose-6-Phosphate Isomerase (EC 5.3.1.8), encoded by BB98_RS12285 or BB98_RS14545 or BB98_RS12195. KEGG R01819; MetaNetX MNXR101382.
- D-Mannitol 1-phosphate + Nicotinamide adenine dinucleotide <=> D-Fructose 6-phosphate + proton + Nicotinamide adenine dinucleotide - reduced in the cytosol. mannitol-1-phosphate 5-dehydrogenase (EC 1.1.1.17), encoded by BB98_RS04270. MetaNetX MNXR83262.
- Nicotinamide adenine dinucleotide + D-Sorbitol 6-phosphate <=> D-Fructose 6-phosphate + proton + Nicotinamide adenine dinucleotide - reduced in the cytosol. sorbitol-6-phosphate dehydrogenase (EC 1.1.1.140), encoded by BB98_RS01730 or BB98_RS08695. MetaNetX MNXR84172.
- D-Mannose 1-phosphate <=> D-Mannose 6-phosphate in the cytosol. Phosphomannomutase (EC 5.4.2.8), encoded by BB98_RS12200 or BB98_RS12205 or BB98_RS12295. Rhea 11143; KEGG R01818; MetaNetX MNXR101729.
- GDP + proton + D-Mannose 1-phosphate => GDP-alpha-D-mannose(2-) + hydrogenphosphate in the cytosol. Mannose-1-Phosphate Guanylyltransferase (GDP) (EC 2.7.7.22), encoded by BB98_RS12195 or BB98_RS12285. Rhea 12908; KEGG R00883; MetaNetX MNXR101376.
- GDP-alpha-D-mannose(2-) => GDP-4-dehydro-6-deoxy-alpha-D-mannose(2-) + Water in the cytosol. GDP-D-Mannose Dehydratase (EC 4.2.1.47), encoded by BB98_RS12175 or BB98_RS12270. Rhea 23823; KEGG R00888; MetaNetX MNXR100377.
- GDP-4-dehydro-6-deoxy-alpha-D-mannose(2-) + proton + Nicotinamide adenine dinucleotide phosphate - reduced => GDP-L-fucose(2-) + Nicotinamide adenine dinucleotide phosphate in the cytosol. GDP-L-Fucose Synthase (EC 1.1.1.271), encoded by BB98_RS12275 or BB98_RS12180. Rhea 18888; KEGG R05692; MetaNetX MNXR100108.
- Water + mannotriose (beta-1,4) <=> D-Galactose + Melibiose in the cytosol. Alpha-galactosidase (EC 3.2.1.22), encoded by BB98_RS01170. MetaNetX MNXR79744.
- L-Rhamnose <=> L-Rhamnulose in the cytosol. L-rhamnose isomerase (EC 5.3.1.14), encoded by BB98_RS02335. MetaNetX MNXR4630.
- ATP + L-Rhamnulose => ADP + proton + L-Rhamnulose 1-phosphate in the cytosol. rhamnulokinase (EC 2.7.1.5), encoded by BB98_RS02330. MetaNetX MNXR4631.
- Nicotinamide adenine dinucleotide phosphate - reduced + L-Sorbose 1-phosphate <=> Nicotinamide adenine dinucleotide phosphate + D-Sorbitol 6-phosphate in the cytosol. L-sorbose 1-phosphate reductase (EC 1.1.1.-), encoded by BB98_RS01755. MetaNetX MNXR59462.
- D-glucose <=> D-Fructose in the cytosol. xylose isomerase (EC 5.3.1.5), encoded by BB98_RS04390. MetaNetX MNXR93649.
- ATP + D-Fructose => ADP + D-Fructose 6-phosphate + proton in the cytosol. Hexokinase (D-Fructose:ATP) (EC 2.7.1.1, 2.7.1.4), no gene assigned. KEGG R00867; MetaNetX MNXR100614.

Subsystem: Fructose and mannose metabolism